5-aminoimidazole ribonucleotide biosynthesis I in an organism or community that the file does not name
Subsystem of CC (cumbof/muODE), a genome-scale metabolic model of an organism or community that the file does not name. It holds 5 reactions and 4 genes.

1. 5-phosphoribosylamine:diphosphate phospho-alpha-D-ribosyltransferase (glutamate-amidating), EC 2.4.2.14
   H2O + L-Glutamine + PRPP -> PPi + H+ + L-Glutamate + 5-Phosphoribosylamine  (cytosol)
   Genes: CP102277_1_1795
   KEGG R01072; MetaNetX MNXR100287

2. 5-Phospho-D-ribosylamine:glycine ligase (ADP-forming), EC 6.3.4.13
   ATP + Glycine + 5-Phosphoribosylamine -> Phosphate + H+ + ADP + GAR  (cytosol)
   Genes: CP102277_1_679
   KEGG R04144; MetaNetX MNXR103139

3. 10-Formyltetrahydrofolate:5'-phosphoribosylglycinamide formyltransferase, EC 2.1.2.2
   10-Formyltetrahydrofolate + GAR <-> H+ + Tetrahydrofolate + N-Formyl-GAR  (cytosol)
   Genes: CP102277_1_678
   KEGG R04325; MetaNetX MNXR99623

4. 5'-Phosphoribosylformylglycinamide:L-glutamine amido-ligase (ADP-forming), EC 6.3.5.3
   H2O + ATP + L-Glutamine + N-Formyl-GAR -> Phosphate + H+ + ADP + L-Glutamate + 5'-Phosphoribosylformylglycinamidine  (cytosol)
   MetaNetX MNXR108904

5. 2-(Formamido)-N1-(5-phosphoribosyl)acetamidine cyclo-ligase (ADP-forming), EC 6.3.3.1
   ATP + 5'-Phosphoribosylformylglycinamidine -> Phosphate + H+ + ADP + AIR  (cytosol)
   Genes: CP102277_1_677
   MetaNetX MNXR108734

Genes: CP102277_1_1795, CP102277_1_679, CP102277_1_677, CP102277_1_678